Histidine metabolism in Klebsiella pneumoniae 1162281
Subsystem of AGORA2 Klebsiella pneumoniae 1162281, a genome-scale metabolic model of Klebsiella pneumoniae 1162281, version 2.01. It holds 19 reactions and 33 genes.
Reactions are grouped by the subsystem they have in other AGORA2 strains.

1. ATP phosphoribosyltransferase (ATPPRT), EC 2.4.2.17
   ATP + 5-Phospho-alpha-D-ribose 1-diphosphate -> Diphosphate + 1-(5-Phosphoribosyl)-ATP  (cytoplasm)
   Genes: 1037908.3.2148_1.peg

2. phosphoribosyl-ATP pyrophosphatase (PRATPP), EC 3.6.1.31
   H2O + 1-(5-Phosphoribosyl)-ATP -> H+ + Diphosphate + 1-(5-Phosphoribosyl)-AMP  (cytoplasm)
   Genes: 1037908.3.2155_5_4.peg

3. phosphoribosyl-AMP cyclohydrolase (PRAMPC), EC 3.5.4.19
   H2O + 1-(5-Phosphoribosyl)-AMP -> 1-(5-Phosphoribosyl)-5-[(5-phosphoribosylamino)methylideneamino]imidazole-4-carboxamide  (cytoplasm)
   Genes: 1037908.3.2155_5_4.peg

4. 1-(5-phosphoribosyl)-5-[(5-phosphoribosylamino)methylideneamino)imidazole-4-carboxamide isomerase (PRMICI), EC 5.3.1.16
   1-(5-Phosphoribosyl)-5-[(5-phosphoribosylamino)methylideneamino]imidazole-4-carboxamide <-> 5-[(5-phospho-1-deoxyribulos-1-ylamino)methylideneamino]-1-(5-phosphoribosyl)imidazole-4-carboxamide  (cytoplasm)
   Genes: 1037908.3.2153_6.peg

5. Imidazole-glycerol-3-phosphate synthase (IG3PS), EC 2.4.2.-
   L-glutamine + 5-[(5-phospho-1-deoxyribulos-1-ylamino)methylideneamino]-1-(5-phosphoribosyl)imidazole-4-carboxamide -> 5-Amino-1-(5-Phospho-D-ribosyl)imidazole-4-carboxamide + D-erythro-1-(Imidazol-4-yl)glycerol 3-phosphate + L-glutamate + H+  (cytoplasm)
   Genes: 1037908.3.2152_7.peg

6. imidazoleglycerol-phosphate dehydratase (IGPDH), EC 4.2.1.19
   D-erythro-1-(Imidazol-4-yl)glycerol 3-phosphate -> H2O + 3-(Imidazol-4-yl)-2-oxopropyl phosphate  (cytoplasm)
   Genes: 1037908.3.2151_11_8.peg

7. Histidinol-phosphate aminotransferase (EC 2.6.1.9) (HSTPTr)
   2-Oxoglutarate + L-Histidinol phosphate <-> L-glutamate + 3-(Imidazol-4-yl)-2-oxopropyl phosphate  (cytoplasm)
   Genes: 1037908.3.2150_9.peg

8. histidinol-phosphatase (HISTP), EC 3.1.3.15
   H2O + L-Histidinol phosphate -> L-Histidinol + phosphate  (cytoplasm)
   Genes: 1037908.3.2151_11_8.peg

9. histidinol dehydrogenase (HISTD), EC 1.1.1.23
   H2O + L-Histidinol + 2 NAD+ -> 3 H+ + L-histidine + 2 NADH  (cytoplasm)
   Genes: 1037908.3.2149_15.peg

10. Histidase (HISD), EC 4.3.1.3
   L-histidine -> Ammonium + Urocanate  (cytoplasm)
   Genes: WP_012737677.1 or kp1162281_RS24605

11. Urocanase (URCN), EC 4.2.1.49
   H2O + Urocanate -> 4-Imidazolone-5-propanoate  (cytoplasm)
   Genes: kp1162281_RS24600 or WP_019705956.1

12. Imidazolonepropionase (IZPN), EC 3.5.2.7
   4-Imidazolone-5-propanoate + H2O -> N-Formimidoyl-L-glutamate + H+  (cytoplasm)
   Genes: WP_004151697.1 or kp1162281_RS24585

13. formimidoylglutamase (FGLU), EC 3.5.3.8
   N-Formimidoyl-L-glutamate + H2O + H+ -> Formamide + L-glutamate  (cytoplasm)
   Genes: kp1162281_RS24590 or kp1162281_RS22725

14. Histidine Decarboxylase (HISDC), EC 4.1.1.22, 4.1.1.28
   H+ + L-histidine -> CO2 + Histamine  (cytoplasm)
   Genes: kp1162281_RS21270 or WP_004181636.1

15. L-histidinol:NAD+ oxidoreductase (HISTDOX)
   L-Histidinol + NAD+ <-> H+ + L-Histidinal + NADH  (cytoplasm)
   Genes: kp1162281_RS11120 or WP_004175275.1 or kp1162281_RS11120 or WP_004175275.1

16. L-histidinal:NAD+ oxidoreductase (HISTLOX)
   H2O + L-Histidinal + NAD+ -> 2 H+ + L-histidine + NADH  (cytoplasm)
   Genes: WP_004175275.1 or kp1162281_RS11120 or kp1162281_RS11120 or WP_004175275.1

17. Imidazole Acetaldeyde Dehydrogenase (IMACTD), EC 1.2.1.3
   H2O + imidazole-4-acetaldehyde + NAD+ -> 2 H+ + imidazol-4-ylacetate + NADH  (cytoplasm)
   Genes: WP_019705266.1 or WP_019705855.1 or WP_019705907.1 or kp1162281_RS05165 or kp1162281_RS04160 or WP_002901243.1 or WP_004178887.1 or WP_004152003.1 or WP_004174747.1 or WP_019704761.1

18. iad[c] amidohydrolase (INHINDH), EC 3.5.1.4
   H2O + Indole-3-acetamide -> indole-3-acetate + Ammonium  (cytoplasm)
   Genes: kp1162281_RS14045 or kp1162281_RS05035

19. N-Formyl-L-aspartate amidohydrolase (NFASPAH)
   H2O + N-Formyl-L-aspartate <-> L-aspartate + Formate  (cytoplasm)
   Genes: kp1162281_RS17725 or WP_002898927.1